Pathway: Metabolic pathways - Heyndrickxia oleronia (part 6 of 8)
KEGG pathway bou01100
Organism: Heyndrickxia oleronia (Prokaryotes > Bacteria > Bacilli > Heyndrickxia)
Genes are placed on KEGG's reference pathway by orthology. The organism may not use every step.

## Further reactions
Acetaldehyde <=> Acetate. Acetaldehyde + NAD+ + H2O <=> Acetate + NADH + H+ (R00710, EC 1.2.1.3). Catalysed by aldehyde dehydrogenase (NAD+): I5818_11200, I5818_12035, I5818_17975.
Acetaldehyde <=> Phosphonoacetaldehyde. Phosphonoacetaldehyde + H2O <=> Acetaldehyde + Orthophosphate (R00747, EC 3.11.1.1). Catalysed by phosphonoacetaldehyde hydrolase: I5818_25585.
alpha-D-Ribose 1,2-cyclic phosphate 5-phosphate <=> D-Ribose 1,5-bisphosphate. alpha-D-Ribose 1,2-cyclic phosphate 5-phosphate + H2O <=> D-Ribose 1,5-bisphosphate (R10205, EC 3.1.4.55). Catalysed by phosphoribosyl 1,2-cyclic phosphate phosphodiesterase: I5818_05040.
Pyruvate <=> Acetyl-CoA. Pyruvate + CoA + NAD+ <=> Acetyl-CoA + CO2 + NADH + H+ (R00209, EC 1.2.1.104). Catalysed by pyruvate dehydrogenase E1 component subunit alpha: pdhA (I5818_16595); pyruvate dehydrogenase E1 component subunit beta: I5818_16590; dihydrolipoyl dehydrogenase: lpdA, I5818_18745; pyruvate dehydrogenase E2 component (dihydrolipoyllysine-residue acetyltransferase): I5818_16585.
Pyruvate <=> (S)-Lactate. (S)-Lactate + NAD+ <=> Pyruvate + NADH + H+ (R00703, EC 1.1.1.27). Catalysed by L-lactate dehydrogenase: I5818_25620.
Pyruvate <=> L-Cysteine. L-Cysteine + H2O <=> Hydrogen sulfide + Pyruvate + Ammonia (R00782, EC 4.4.1.1, 4.4.1.13). Catalysed by cysteine-S-conjugate beta-lyase: metC; cysteine-S-conjugate beta-lyase: I5818_04680, I5818_07355, I5818_25010; cystathionine gamma-lyase / homocysteine desulfhydrase: I5818_21615.
L-Cystine <=> Thiocysteine. L-Cystine + H2O <=> Pyruvate + Ammonia + Thiocysteine (R02408, EC 4.4.1.1, 4.4.1.13). Catalysed by cysteine-S-conjugate beta-lyase: metC; cysteine-S-conjugate beta-lyase: I5818_04680, I5818_07355, I5818_25010; cystathionine gamma-lyase / homocysteine desulfhydrase: I5818_21615.
L-Cysteate <=> 3-Sulfopyruvate. L-Cysteate + 2-Oxoglutarate <=> 3-Sulfopyruvate + L-Glutamate (R02433, EC 2.6.1.1). Catalysed by aspartate aminotransferase: I5818_10525.
Pyruvate <=> D-Alanine. D-Alanine + 2-Oxoglutarate <=> Pyruvate + D-Glutamate (R01148, EC 2.6.1.21). Catalysed by D-alanine transaminase: dat.
D-Alanine <=> D-Alanyl-D-alanine. ATP + 2 D-Alanine <=> ADP + Orthophosphate + D-Alanyl-D-alanine (R01150, EC 6.3.2.4). Catalysed by D-alanine-D-alanine ligase: I5818_24260.
Pyruvate <=> D-Alanine. D-Amino acid + Pyruvate <=> 2-Oxo acid + D-Alanine (R01344, EC 2.6.1.21). Catalysed by D-alanine transaminase: dat.
Pyruvate <=> Mercaptopyruvate. Mercaptopyruvate + Thioredoxin <=> Hydrogen sulfide + Pyruvate + Thioredoxin disulfide (R03105, EC 2.8.1.2). Catalysed by thiosulfate/3-mercaptopyruvate sulfurtransferase: I5818_10710.
L-Cysteine <=> D-Cysteine (R00903, EC 5.1.1.10). Catalysed by amino-acid racemase: I5818_14160.
3-Sulfinylpyruvate <=> 3-Sulfino-L-alanine. 3-Sulfino-L-alanine + 2-Oxoglutarate <=> 3-Sulfinylpyruvate + L-Glutamate (R02619, EC 2.6.1.1). Catalysed by aspartate aminotransferase: I5818_10525.
L-Cysteine + [Enzyme]-cysteine <=> [Enzyme]-S-sulfanylcysteine. [Enzyme]-cysteine + L-Cysteine <=> [Enzyme]-S-sulfanylcysteine + L-Alanine (R07460, EC 2.8.1.7). Catalysed by cysteine desulfurase: I5818_08090, I5818_08910.
Taurine <=> Sulfoacetaldehyde. Taurine + Pyruvate <=> Sulfoacetaldehyde + L-Alanine (R05652, EC 2.6.1.77). Catalysed by taurine-pyruvate aminotransferase: I5818_13050.
Mercaptopyruvate <=> L-Cysteine. L-Cysteine + 2-Oxoglutarate <=> Mercaptopyruvate + Glutamate (R00896, EC 2.6.1.1). Catalysed by aspartate aminotransferase: I5818_10525.
Phosphoenolpyruvate <=> Pyruvate. Nucleoside triphosphate + Pyruvate <=> NDP + Phosphoenolpyruvate (R02320, EC 2.7.1.40). Catalysed by pyruvate kinase: pyk.
L-Threonine O-3-phosphate <=> D-1-Aminopropan-2-ol O-phosphate. L-Threonine O-3-phosphate <=> D-1-Aminopropan-2-ol O-phosphate + CO2 (R06530, EC 4.1.1.81). Catalysed by threonine-phosphate decarboxylase: I5818_21050.
Glyoxylate <=> Glycolate. Glycolate + NAD+ <=> Glyoxylate + NADH + H+ (R00717, EC 1.1.1.26). Catalysed by glyoxylate reductase: I5818_02605.
2-Oxoglutarate <=> Succinyl-CoA. 2-Oxoglutarate + CoA + NAD+ <=> Succinyl-CoA + CO2 + NADH + H+ (R08549, EC 1.2.1.105). Catalysed by 2-oxoglutarate dehydrogenase E1 component: I5818_11175; dihydrolipoyl dehydrogenase: lpdA, I5818_18745; 2-oxoglutarate dehydrogenase E2 component (dihydrolipoamide succinyltransferase): odhB.
D-Glutamate <=> D-Glutamine. D-Glutamine + H2O <=> D-Glutamate + Ammonia (R01579, EC 3.5.1.2). Catalysed by glutaminase: glsA; phosphoribosylformylglycinamidine synthase subunit PurQ / glutaminase: purQ.
L-Glutamine <=> D-Glutamine (R00579, EC 5.1.1.10). Catalysed by amino-acid racemase: I5818_14160.
2-Hydroxy-6-oxoocta-2,4,7-trienoate <=> 3-Vinylcatechol. 3-Vinylcatechol + Oxygen <=> 2-Hydroxy-6-oxoocta-2,4,7-trienoate (R05404, EC 1.13.11.2). Catalysed by catechol 2,3-dioxygenase: hpaD; catechol 2,3-dioxygenase: I5818_03180.
2-Methylpropanoyl-CoA <=> 2-Methylprop-2-enoyl-CoA. 2-Methylpropanoyl-CoA + Acceptor <=> 2-Methylprop-2-enoyl-CoA + Reduced acceptor (R02661, EC 1.3.8.1, 1.3.8.7). Catalysed by butyryl-CoA dehydrogenase: I5818_24640; acyl-CoA dehydrogenase: I5818_02245.
2-Methylprop-2-enoyl-CoA <=> (S)-3-Hydroxyisobutyryl-CoA. 2-Methylprop-2-enoyl-CoA + H2O <=> (S)-3-Hydroxyisobutyryl-CoA (R04224, EC 4.2.1.17). Catalysed by enoyl-CoA hydratase: I5818_18815.
(S)-3-Hydroxyisobutyrate <=> (S)-Methylmalonate semialdehyde. (S)-3-Hydroxyisobutyrate + NAD+ <=> (S)-Methylmalonate semialdehyde + NADH + H+ (R05066, EC 1.1.1.31). Catalysed by 3-hydroxyisobutyrate dehydrogenase: I5818_16840.
(S)-Methylmalonate semialdehyde <=> Propanoyl-CoA. (S)-Methylmalonate semialdehyde + CoA + NAD+ <=> Propanoyl-CoA + CO2 + NADH + H+ (R00935, EC 1.2.1.27). Catalysed by malonate-semialdehyde dehydrogenase (acetylating) / methylmalonate-semialdehyde dehydrogenase: I5818_13055.
(S)-Methylmalonate semialdehyde <=> Methylmalonate. (S)-Methylmalonate semialdehyde + NAD+ + H2O <=> Methylmalonate + NADH + H+ (R03869, EC 1.2.1.3). Catalysed by aldehyde dehydrogenase (NAD+): I5818_11200, I5818_12035, I5818_17975.
2-Methylpropanoyl-CoA <=> [Dihydrolipoyllysine-residue (2-methylpropanoyl)transferase] S-(2-methylpropanoyl)dihydrolipoyllysine. 2-Methylpropanoyl-CoA + Enzyme N6-(dihydrolipoyl)lysine <=> CoA + [Dihydrolipoyllysine-residue (2-methylpropanoyl)transferase] S-(2-methylpropanoyl)dihydrolipoyllysine (R02662, EC 2.3.1.168). Catalysed by 2-oxoisovalerate dehydrogenase E2 component (dihydrolipoyl transacylase): I5818_09770, I5818_18750.
D-Phenylalanine <=> Phenylpyruvate. D-Phenylalanine + 2-Oxoglutarate <=> Phenylpyruvate + D-Glutamate (R01582, EC 2.6.1.21). Catalysed by D-alanine transaminase: dat.
L-Phenylalanine <=> Phenylpyruvate. L-Phenylalanine + H2O + NAD+ <=> Phenylpyruvate + Ammonia + NADH + H+ (R00688, EC 1.4.1.20). Catalysed by phenylalanine dehydrogenase: I5818_18765.
2-Phenylacetamide <=> Phenylacetic acid. 2-Phenylacetamide + H2O <=> Phenylacetic acid + Ammonia (R02540, EC 3.5.1.4). Catalysed by amidase: I5818_04570, I5818_12930, I5818_16775, I5818_23605.
L-Tyrosine <=> 3-(4-Hydroxyphenyl)pyruvate. L-Tyrosine + H2O + NAD+ <=> 3-(4-Hydroxyphenyl)pyruvate + Ammonia + NADH + H+ (R09830, EC 1.4.1.20). Catalysed by phenylalanine dehydrogenase: I5818_18765.
4-Hydroxyphenylacetate <=> 3,4-Dihydroxyphenylacetate. 4-Hydroxyphenylacetate + Oxygen + NADH + H+ <=> 3,4-Dihydroxyphenylacetate + NAD+ + H2O (R02698, EC 1.14.14.9). Catalysed by 4-hydroxyphenylacetate 3-monooxygenase: hpaB (I5818_11355), hpaB (I5818_18885); anthranilate 3-monooxygenase (FAD) / 4-hydroxyphenylacetate 3-monooxygenase: I5818_04760; FAD reductase [NAD(P)H]: I5818_06410.
4-Hydroxy-3-methoxy-benzaldehyde <=> Vanillate. 4-Hydroxy-3-methoxy-benzaldehyde + NAD+ + H2O <=> Vanillate + NADH + H+ (R05699, EC 1.2.1.67). Catalysed by vanillin dehydrogenase: I5818_12725.
Itaconate <=> Itaconyl-CoA. ATP + Itaconate + CoA <=> ADP + Orthophosphate + Itaconyl-CoA (R02404, EC 6.2.1.5). Catalysed by succinyl-CoA synthetase alpha subunit: sucD; succinyl-CoA synthetase beta subunit: sucC.
Glycerone phosphate <=> Methylglyoxal. Glycerone phosphate <=> Methylglyoxal + Orthophosphate (R01016, EC 4.2.3.3). Catalysed by methylglyoxal synthase: mgsA (I5818_10470).
GTP <=> Guanosine 3'-diphosphate 5'-triphosphate. ATP + GTP <=> AMP + Guanosine 3'-diphosphate 5'-triphosphate (R00429, EC 2.7.6.5). Catalysed by GTP diphosphokinase / guanosine-3',5'-bis(diphosphate) 3'-diphosphatase: I5818_02640, I5818_08835; GTP pyrophosphokinase: I5818_17275, I5818_25360.
Guanosine 3',5'-bis(diphosphate) <=> GDP. Guanosine 3',5'-bis(diphosphate) + H2O <=> GDP + Diphosphate (R00336, EC 3.1.7.2). Catalysed by GTP diphosphokinase / guanosine-3',5'-bis(diphosphate) 3'-diphosphatase: I5818_02640, I5818_08835.
GDP <=> GTP. GTP + Pyruvate <=> GDP + Phosphoenolpyruvate (R00430, EC 2.7.1.40). Catalysed by pyruvate kinase: pyk.
3',5'-Cyclic GMP <=> GMP. 3',5'-Cyclic GMP + H2O <=> GMP (R01234, EC 3.1.4.17). Catalysed by 3',5'-cyclic-nucleotide phosphodiesterase: I5818_23665.
Guanosine <=> Guanine. Guanosine + H2O <=> Guanine + D-Ribose (R01677, EC 3.2.2.1). Catalysed by purine nucleosidase: I5818_06375, I5818_10850.
Guanine <=> GMP. GMP + Diphosphate <=> Guanine + 5-Phospho-alpha-D-ribose 1-diphosphate (R01229, EC 2.4.2.22, 2.4.2.8). Catalysed by hypoxanthine phosphoribosyltransferase: hpt (I5818_00390); xanthine phosphoribosyltransferase: I5818_10645.
Xanthosine <=> Xanthine. Xanthosine + H2O <=> Xanthine + D-Ribose (R02143, EC 3.2.2.1). Catalysed by purine nucleosidase: I5818_06375, I5818_10850.
Xanthine <=> Xanthosine 5'-phosphate. Xanthosine 5'-phosphate + Diphosphate <=> Xanthine + 5-Phospho-alpha-D-ribose 1-diphosphate (R02142, EC 2.4.2.22, 2.4.2.8). Catalysed by hypoxanthine phosphoribosyltransferase: hpt; xanthine phosphoribosyltransferase: I5818_10645.
Xanthosine 5'-phosphate <=> Xanthosine. Xanthosine 5'-phosphate + H2O <=> Xanthosine + Orthophosphate (R02719, EC 3.1.3.5). Catalysed by 5'-nucleotidase: I5818_07195; 5'-nucleotidase / UDP-sugar diphosphatase: I5818_05320.
Xanthosine <=> Xanthine. Xanthosine + Orthophosphate <=> Xanthine + alpha-D-Ribose 1-phosphate (R02297, EC 2.4.2.1). Catalysed by purine-nucleoside phosphorylase: I5818_10045; purine-nucleoside phosphorylase: deoD.
dGTP <=> dGMP. dGTP + H2O <=> dGMP + Diphosphate (R01855, EC 3.6.1.-). Catalysed by XTP/dITP diphosphohydrolase: I5818_08525.
Deoxyguanosine <=> dGMP. ATP + Deoxyguanosine <=> ADP + dGMP (R01967, EC 2.7.1.113). Catalysed by deoxyguanosine kinase: I5818_00105.
Deoxyguanosine <=> dGMP. dGMP + H2O <=> Deoxyguanosine + Orthophosphate (R01968, EC 3.1.3.5). Catalysed by 5'-nucleotidase: I5818_07195; 5'-nucleotidase / UDP-sugar diphosphatase: I5818_05320.
Deoxyguanosine <=> Guanine. Deoxyguanosine + Orthophosphate <=> Guanine + 2-Deoxy-D-ribose 1-phosphate (R01969, EC 2.4.2.1). Catalysed by purine-nucleoside phosphorylase: I5818_10045; purine-nucleoside phosphorylase: deoD.
Dihydrofolate <=> Folate. Dihydrofolate + NAD+ <=> Folate + NADH + H+ (R02235, EC 1.5.1.3). Catalysed by dihydrofolate reductase: I5818_10840; dihydrofolate reductase (trimethoprim resistance protein): dfr_DGK.
Folate <=> Tetrahydrofolate. Tetrahydrofolate + 2 NAD+ <=> Folate + 2 NADH + 2 H+ (R00937, EC 1.5.1.3). Catalysed by dihydrofolate reductase: I5818_10840; dihydrofolate reductase (trimethoprim resistance protein): dfr_DGK.
Folinic acid <=> 5,10-Methenyltetrahydrofolate. ATP + Folinic acid + H+ <=> ADP + Orthophosphate + 5,10-Methenyltetrahydrofolate (R02301, EC 6.3.3.2). Catalysed by 5-formyltetrahydrofolate cyclo-ligase: I5818_09435.
Tetrahydrofolate <=> 10-Formyltetrahydrofolate. L-Methionyl-tRNA + 10-Formyltetrahydrofolate <=> Tetrahydrofolate + N-Formylmethionyl-tRNA (R03940, EC 2.1.2.9). Catalysed by methionyl-tRNA formyltransferase: I5818_16060.
Tetrahydrofolate <=> 5,10-Methenyltetrahydrofolate. 5'-Phosphoribosylglycinamide + 5,10-Methenyltetrahydrofolate + H2O <=> 5'-Phosphoribosyl-N-formylglycinamide + Tetrahydrofolate (R04326, EC 2.1.2.2). Catalysed by phosphoribosylglycinamide formyltransferase 1: purN.
Folate <=> Tetrahydrofolate. Tetrahydrofolate + 2 NADP+ <=> Folate + 2 NADPH + 2 H+ (R00940, EC 1.5.1.3). Catalysed by dihydrofolate reductase: I5818_10840; dihydrofolate reductase (trimethoprim resistance protein): dfr_DGK.
Dihydrofolate <=> Folate. Dihydrofolate + NADP+ <=> Folate + NADPH + H+ (R02236, EC 1.5.1.3). Catalysed by dihydrofolate reductase: I5818_10840; dihydrofolate reductase (trimethoprim resistance protein): dfr_DGK.
L-Methionine <=> Methanethiol. O-Acetyl-L-homoserine + Methanethiol <=> L-Methionine + Acetate (R00651, EC 2.5.1.49). Catalysed by O-acetylhomoserine (thiol)-lyase: I5818_06340.
Thiosulfate <=> Sulfite. Thiosulfate + Cyanide ion <=> Sulfite + Thiocyanate (R01931, EC 2.8.1.1). Catalysed by thiosulfate/3-mercaptopyruvate sulfurtransferase: I5818_10710.
Adenosine <=> Adenine. Adenosine + H2O <=> Adenine + D-Ribose (R01245, EC 3.2.2.1). Catalysed by purine nucleosidase: I5818_06375, I5818_10850.
Adenosine <=> Adenine. Adenosine + Orthophosphate <=> Adenine + alpha-D-Ribose 1-phosphate (R01561, EC 2.4.2.1). Catalysed by purine-nucleoside phosphorylase: I5818_10045; purine-nucleoside phosphorylase: deoD; purine-nucleoside/S-methyl-5'-thioadenosine phosphorylase / adenosine deaminase: pgeF.
AMP <=> Adenine. AMP + Diphosphate <=> Adenine + 5-Phospho-alpha-D-ribose 1-diphosphate (R00190, EC 2.4.2.7). Catalysed by adenine phosphoribosyltransferase: I5818_08830.
3',5'-Cyclic AMP <=> AMP. 3',5'-Cyclic AMP + H2O <=> AMP (R00191, EC 3.1.4.17). Catalysed by 3',5'-cyclic-nucleotide phosphodiesterase: I5818_23665.
dATP <=> dADP. dATP + Pyruvate <=> dADP + Phosphoenolpyruvate (R01138, EC 2.7.1.40). Catalysed by pyruvate kinase: pyk.
dADP <=> dAMP. ATP + dAMP <=> ADP + dADP (R01547, EC 2.7.4.3). Catalysed by adenylate kinase: I5818_00780.
dAMP <=> Deoxyadenosine. dAMP + H2O <=> Deoxyadenosine + Orthophosphate (R02088, EC 3.1.3.5). Catalysed by 5'-nucleotidase: I5818_07195; 5'-nucleotidase / UDP-sugar diphosphatase: I5818_05320.
Deoxyadenosine <=> Adenine. Deoxyadenosine + Orthophosphate <=> Adenine + 2-Deoxy-D-ribose 1-phosphate (R02557, EC 2.4.2.1). Catalysed by purine-nucleoside phosphorylase: I5818_10045; purine-nucleoside phosphorylase: deoD.
dAMP <=> Deoxyadenosine. ATP + Deoxyadenosine <=> ADP + dAMP (R02089, EC 2.7.1.76). Catalysed by deoxyadenosine/deoxycytidine kinase: I5818_00100.
Methanesulfonic acid <=> Sulfite. Methanesulfonic acid + Reduced FMN + Oxygen <=> FMN + Sulfite + H2O + Formaldehyde (R10206, EC 1.14.14.34, 1.14.14.5). Catalysed by FMN reductase: ssuE (I5818_14615).
L-Methionine <=> Methanethiol. L-Methionine + H2O <=> Methanethiol + Ammonia + 2-Oxobutanoate (R00654, EC 4.4.1.11). Catalysed by methionine-gamma-lyase: megL (I5818_02585).
L-Methionine <=> L-Methionine S-oxide. L-Methionine + Thioredoxin disulfide + H2O <=> L-Methionine S-oxide + Thioredoxin (R02025, EC 1.8.4.14). Catalysed by L-methionine (R)-S-oxide reductase: I5818_08075.
Cob(I)yrinate a,c diamide <=> Adenosyl cobyrinate a,c diamide. Cob(I)yrinate a,c diamide + ATP <=> Adenosyl cobyrinate a,c diamide + Triphosphate (R05220, EC 2.5.1.17). Catalysed by cob(I)alamin adenosyltransferase: I5818_01180, I5818_19700, I5818_21070.
1-(5'-Phosphoribosyl)-5-amino-4-imidazolecarboxamide <=> 5-Amino-4-imidazolecarboxyamide. 1-(5'-Phosphoribosyl)-5-amino-4-imidazolecarboxamide + Diphosphate <=> 5-Amino-4-imidazolecarboxyamide + 5-Phospho-alpha-D-ribose 1-diphosphate (R04378, EC 2.4.2.7). Catalysed by adenine phosphoribosyltransferase: I5818_08830.
Inosine <=> Hypoxanthine. Inosine + H2O <=> Hypoxanthine + D-Ribose (R01770, EC 3.2.2.1). Catalysed by purine nucleosidase: I5818_06375, I5818_10850.
Hypoxanthine <=> Adenine. Adenine + H2O <=> Hypoxanthine + Ammonia (R01244, EC 3.5.4.2). Catalysed by adenine deaminase: I5818_23755.
Hypoxanthine <=> Deoxyinosine. Deoxyinosine + Orthophosphate <=> Hypoxanthine + 2-Deoxy-D-ribose 1-phosphate (R02748, EC 2.4.2.1). Catalysed by purine-nucleoside phosphorylase: I5818_10045; purine-nucleoside phosphorylase: deoD.
IMP <=> Hypoxanthine. IMP + Diphosphate <=> Hypoxanthine + 5-Phospho-alpha-D-ribose 1-diphosphate (R01132, EC 2.4.2.8). Catalysed by hypoxanthine phosphoribosyltransferase: hpt.
IMP <=> GMP. IMP + Ammonia + NADP+ <=> GMP + NADPH + H+ (R01134, EC 1.7.1.7). Catalysed by GMP reductase: guaC (I5818_25365).
Dimethylallyl diphosphate <=> tRNA containing 6-isopentenyladenosine. Dimethylallyl diphosphate + tRNA adenine <=> Diphosphate + tRNA containing 6-isopentenyladenosine (R01122, EC 2.5.1.75). Catalysed by tRNA dimethylallyltransferase: miaA (I5818_15290).
3-Methyl-2-oxobutanoic acid <=> L-Valine. L-Valine + H2O + NAD+ <=> 3-Methyl-2-oxobutanoic acid + Ammonia + NADH + H+ (R01434, EC 1.4.1.9). Catalysed by leucine dehydrogenase: I5818_09745.
3-Methyl-2-oxobutanoic acid <=> [Dihydrolipoyllysine-residue (2-methylpropanoyl)transferase] S-(2-methylpropanoyl)dihydrolipoyllysine. 3-Methyl-2-oxobutanoic acid + Enzyme N6-(lipoyl)lysine <=> [Dihydrolipoyllysine-residue (2-methylpropanoyl)transferase] S-(2-methylpropanoyl)dihydrolipoyllysine + CO2 (R01701, EC 1.2.4.4). Catalysed by 2-oxoisovalerate dehydrogenase E1 component subunit alpha: I5818_09760, pdhA; 2-oxoisovalerate dehydrogenase E1 component subunit beta: I5818_09765, I5818_18755.
2-Oxobutanoate <=> 2-(alpha-Hydroxypropyl)thiamine diphosphate. 2-Oxobutanoate + Thiamin diphosphate <=> 2-(alpha-Hydroxypropyl)thiamine diphosphate + CO2 (R10996, EC 1.2.4.4). Catalysed by 2-oxoisovalerate dehydrogenase E1 component subunit alpha: I5818_09760, pdhA; 2-oxoisovalerate dehydrogenase E1 component subunit beta: I5818_09765, I5818_18755.
2-(alpha-Hydroxypropyl)thiamine diphosphate <=> Enzyme N6-(S-propyldihydrolipoyl)lysine. 2-(alpha-Hydroxypropyl)thiamine diphosphate + Enzyme N6-(lipoyl)lysine <=> Enzyme N6-(S-propyldihydrolipoyl)lysine + Thiamin diphosphate (R10997, EC 1.2.4.4). Catalysed by 2-oxoisovalerate dehydrogenase E1 component subunit alpha: I5818_09760, pdhA; 2-oxoisovalerate dehydrogenase E1 component subunit beta: I5818_09765, I5818_18755.
(S)-3-Methyl-2-oxopentanoic acid <=> L-Isoleucine. L-Isoleucine + NAD+ + H2O <=> (S)-3-Methyl-2-oxopentanoic acid + Ammonia + NADH + H+ (R02196, EC 1.4.1.9). Catalysed by leucine dehydrogenase: I5818_09745.
(S)-3-Methyl-2-oxopentanoic acid <=> [Dihydrolipoyllysine-residue (2-methylpropanoyl)transferase] S-(2-methylbutanoyl)dihydrolipoyllysine. (S)-3-Methyl-2-oxopentanoic acid + Enzyme N6-(lipoyl)lysine <=> [Dihydrolipoyllysine-residue (2-methylpropanoyl)transferase] S-(2-methylbutanoyl)dihydrolipoyllysine + CO2 (R04225, EC 1.2.4.4). Catalysed by 2-oxoisovalerate dehydrogenase E1 component subunit alpha: I5818_09760, pdhA; 2-oxoisovalerate dehydrogenase E1 component subunit beta: I5818_09765, I5818_18755.
(S)-2-Methylbutanoyl-CoA <=> [Dihydrolipoyllysine-residue (2-methylpropanoyl)transferase] S-(2-methylbutanoyl)dihydrolipoyllysine. (S)-2-Methylbutanoyl-CoA + Enzyme N6-(dihydrolipoyl)lysine <=> CoA + [Dihydrolipoyllysine-residue (2-methylpropanoyl)transferase] S-(2-methylbutanoyl)dihydrolipoyllysine (R03174, EC 2.3.1.168). Catalysed by 2-oxoisovalerate dehydrogenase E2 component (dihydrolipoyl transacylase): I5818_09770, I5818_18750.
D-Fructose <=> D-Fructose 6-phosphate. ATP + D-Fructose <=> ADP + D-Fructose 6-phosphate (R00760, EC 2.7.1.4). Catalysed by fructokinase: I5818_23025.
D-Fructose 1-phosphate <=> Glycerone phosphate. D-Fructose 1-phosphate <=> Glycerone phosphate + D-Glyceraldehyde (R02568, EC 4.1.2.13). Catalysed by fructose-bisphosphate aldolase, class II: I5818_24600.
D-Fructose 1-phosphate <=> D-Fructose 1,6-bisphosphate. ATP + D-Fructose 1-phosphate <=> ADP + D-Fructose 1,6-bisphosphate (R13203, EC 2.7.1.56). Catalysed by 1-phosphofructokinase: pfkB (I5818_01160).
D-Mannose <=> D-Mannose 6-phosphate. Protein N(pi)-phospho-L-histidine + D-Mannose <=> Protein histidine + D-Mannose 6-phosphate (R02630, EC 2.7.1.191). Catalysed by mannose PTS system EIIBCA component: I5818_25505.
D-Fructose <=> D-Fructose 1-phosphate. Protein N(pi)-phospho-L-histidine + D-Fructose <=> Protein histidine + D-Fructose 1-phosphate (R03232, EC 2.7.1.202). Catalysed by fructose PTS system EIIBC or EIIC component: I5818_01165, I5818_03825.
alpha-D-Glucose <=> beta-D-Glucose (R01602, EC 5.1.3.3). Catalysed by aldose 1-epimerase: I5818_12355.
beta-D-Glucose <=> beta-D-Glucose 6-phosphate. ATP + beta-D-Glucose <=> ADP + beta-D-Glucose 6-phosphate (R01600, EC 2.7.1.2). Catalysed by glucokinase: I5818_04635, I5818_05195, I5818_09460.
alpha-D-Glucose <=> Dextrin. Dextrin + H2O <=> D-Glucose + Dextrin (R01791, EC 3.2.1.10). Catalysed by oligo-1,6-glucosidase: I5818_06810.
alpha-D-Glucose 6-phosphate <=> alpha-D-Glucose. Protein N(pi)-phospho-L-histidine + D-Glucose <=> Protein histidine + alpha-D-Glucose 6-phosphate (R02738, EC 2.7.1.199). Catalysed by sugar PTS system EIIA component: I5818_04885, I5818_05130, I5818_22785; maltose/glucose PTS system EIICB component: malX (I5818_04675), I5818_04875, I5818_05125; glucose PTS system EIICBA or EIICB component: I5818_23850.
CTP <=> CMP. CTP + H2O <=> CMP + Diphosphate (R00515, EC 3.6.1.-). Catalysed by nucleoside triphosphate pyrophosphatase: maf (I5818_08650).
CMP <=> Cytidine. CMP + H2O <=> Cytidine + Orthophosphate (R00511, EC 3.1.3.5). Catalysed by 5'-nucleotidase: I5818_07195; 5'-nucleotidase / UDP-sugar diphosphatase: I5818_05320.
Cytidine <=> Uridine. Cytidine + H2O <=> Uridine + Ammonia (R01878, EC 3.5.4.5). Catalysed by cytidine deaminase: I5818_09270, I5818_20865.
Uracil <=> Cytosine. Cytosine + H2O <=> Uracil + Ammonia (R00974, EC 3.5.4.1). Catalysed by cytosine/creatinine deaminase: I5818_25375.
Cytidine <=> Cytosine. Cytidine + Orthophosphate <=> Cytosine + alpha-D-Ribose 1-phosphate (R02296, EC 2.4.2.2). Catalysed by pyrimidine-nucleoside phosphorylase: I5818_10050.
CMP <=> Cytidine. ATP + Cytidine <=> ADP + CMP (R00513, EC 2.7.1.48). Catalysed by uridine kinase: udk (I5818_08990).
CMP <=> Cytidine. UTP + Cytidine <=> UDP + CMP (R00516). Catalysed by uridine kinase: udk.
CMP <=> Cytidine. GTP + Cytidine <=> GDP + CMP (R00517, EC 2.7.1.48). Catalysed by uridine kinase: udk.
CMP <=> Cytidine. dATP + Cytidine <=> dADP + CMP (R01548). Catalysed by uridine kinase: udk.
CMP <=> Cytidine. dGTP + Cytidine <=> dGDP + CMP (R02091). Catalysed by uridine kinase: udk.
CMP <=> Cytidine. dCTP + Cytidine <=> dCDP + CMP (R02371). Catalysed by uridine kinase: udk.
CMP <=> Cytidine. dUTP + Cytidine <=> dUDP + CMP (R02372). Catalysed by uridine kinase: udk.
CDP <=> CMP. ATP + CMP <=> ADP + CDP (R00512, EC 2.7.4.25). Catalysed by CMP/dCMP kinase: I5818_10290.
dUDP <=> dUMP. ATP + dUMP <=> ADP + dUDP (R02098, EC 2.7.4.9). Catalysed by dTMP kinase: I5818_00185.
dUMP <=> dCMP. dCMP + H2O <=> dUMP + Ammonia (R01663, EC 3.5.4.12). Catalysed by dCMP deaminase: I5818_09120.
Glutaryl-CoA <=> Glutaconyl-1-CoA. Glutaryl-CoA + Acceptor <=> Glutaconyl-1-CoA + Reduced acceptor (R05579, EC 1.3.99.32). Catalysed by glutaryl-CoA dehydrogenase (non-decarboxylating): I5818_18385.
D-Lysine <=> 6-Amino-2-oxohexanoate. D-Lysine + 2-Oxo acid <=> 6-Amino-2-oxohexanoate + D-Amino acid (R02851, EC 2.6.1.21). Catalysed by D-alanine transaminase: dat.
L-Serine <=> D-Serine (R00589, EC 5.1.1.10). Catalysed by amino-acid racemase: I5818_14160.
D-Serine <=> Pyruvate. D-Serine <=> Pyruvate + Ammonia (R00221, EC 4.3.1.18). Catalysed by D-serine dehydratase: I5818_22490.
L-Serine <=> Dehydroalanine. L-Serine <=> Dehydroalanine + H2O (R00590, EC 4.3.1.17). Catalysed by L-serine dehydratase: sdaAA, sdaAB.
L-Serine <=> 5,10-Methylenetetrahydromethanopterin. L-Serine + 5,6,7,8-Tetrahydromethanopterin <=> 5,10-Methylenetetrahydromethanopterin + Glycine + H2O (R09099, EC 2.1.2.1). Catalysed by glycine hydroxymethyltransferase: I5818_24500.
D-Glycerate <=> 2-Hydroxy-3-oxopropanoate. D-Glycerate + NAD+ <=> 2-Hydroxy-3-oxopropanoate + NADH + H+ (R01745, EC 1.1.1.60). Catalysed by 2-hydroxy-3-oxopropionate reductase: garR (I5818_04460).
D-Glycerate <=> 2-Hydroxy-3-oxopropanoate. D-Glycerate + NADP+ <=> 2-Hydroxy-3-oxopropanoate + NADPH + H+ (R01747, EC 1.1.1.60). Catalysed by 2-hydroxy-3-oxopropionate reductase: garR.
Chitobiose <=> N-Acetyl-D-glucosamine. Chitobiose + H2O <=> 2 N-Acetyl-D-glucosamine (R00022, EC 3.2.1.52). Catalysed by beta-N-acetylhexosaminidase: nagZ (I5818_04925), nagZ (I5818_24935).
Uroporphyrinogen I <=> Coproporphyrinogen I. Uroporphyrinogen I <=> Coproporphyrinogen I + 4 CO2 (R04972, EC 4.1.1.37). Catalysed by uroporphyrinogen decarboxylase: hemE.
Heme <=> Heme O. Heme + H2O + trans,trans-Farnesyl diphosphate <=> Heme O + Diphosphate (R07411, EC 2.5.1.141). Catalysed by heme o synthase: I5818_09905, I5818_16485.
Hydroxyproline <=> L-1-Pyrroline-3-hydroxy-5-carboxylate. Hydroxyproline + NAD+ <=> L-1-Pyrroline-3-hydroxy-5-carboxylate + NADH + H+ (R03291, EC 1.5.1.2). Catalysed by pyrroline-5-carboxylate reductase: proC.
Hydroxyproline <=> L-1-Pyrroline-3-hydroxy-5-carboxylate. Hydroxyproline + NADP+ <=> L-1-Pyrroline-3-hydroxy-5-carboxylate + NADPH + H+ (R03293, EC 1.5.1.2). Catalysed by pyrroline-5-carboxylate reductase: proC.
alpha-D-Ribose 1-phosphate <=> D-Ribose 5-phosphate (R01057, EC 5.4.2.2, 5.4.2.7). Catalysed by phosphoglucomutase: I5818_04910; phosphopentomutase: deoB (I5818_10040).
UMP <=> UTP. UTP + H2O <=> UMP + Diphosphate (R00662, EC 3.6.1.-). Catalysed by nucleoside triphosphate pyrophosphatase: maf.
UMP <=> Uridine. UMP + H2O <=> Uridine + Orthophosphate (R00963, EC 3.1.3.5). Catalysed by 5'-nucleotidase: I5818_07195; 5'-nucleotidase / UDP-sugar diphosphatase: I5818_05320.
UMP <=> Uracil. UMP + Diphosphate <=> Uracil + 5-Phospho-alpha-D-ribose 1-diphosphate (R00966, EC 2.4.2.9). Catalysed by uracil phosphoribosyltransferase: upp (I5818_24495); pyrimidine operon attenuation protein / uracil phosphoribosyltransferase: pyrR (I5818_16155).
UMP <=> Uridine. UTP + Uridine <=> UDP + UMP (R00967). Catalysed by uridine kinase: udk.
UMP <=> Uridine. GTP + Uridine <=> GDP + UMP (R00968, EC 2.7.1.48). Catalysed by uridine kinase: udk.
UMP <=> Uridine. ITP + Uridine <=> IDP + UMP (R00970). Catalysed by uridine kinase: udk.
UMP <=> Uridine. dGTP + Uridine <=> dGDP + UMP (R01880). Catalysed by uridine kinase: udk.
UMP <=> Uridine. dTTP + Uridine <=> dTDP + UMP (R02097). Catalysed by uridine kinase: udk.
UMP <=> Uridine. dCTP + Uridine <=> dCDP + UMP (R02327). Catalysed by uridine kinase: udk.
UMP <=> Uridine. dUTP + Uridine <=> dUDP + UMP (R02332). Catalysed by uridine kinase: udk.
Thiamin diphosphate <=> Thiamin monophosphate. Thiamin diphosphate + H2O <=> Thiamin monophosphate + Orthophosphate (R00615, EC 3.6.1.-). Catalysed by ribosome biogenesis GTPase / thiamine phosphate phosphatase: rsgA.
Thiamin diphosphate <=> Thiamin triphosphate. Thiamin diphosphate + ADP <=> Thiamin triphosphate + AMP (R11319, EC 2.7.4.3). Catalysed by adenylate kinase: I5818_00780.
Inositol 1-phosphate <=> myo-Inositol. Inositol 1-phosphate + H2O <=> myo-Inositol + Orthophosphate (R01185, EC 3.1.3.25). Catalysed by myo-inositol-1(or 4)-monophosphatase: I5818_16545.
Links Menaquinol and Menaquinone. 2 Menaquinol + Oxygen + n H+ <=> 2 Menaquinone + 2 H2O + n H+ (R09492, EC 7.1.1.5). Catalysed by cytochrome aa3-600 menaquinol oxidase subunit II: qoxA (I5818_13555), qoxA (I5818_18730); cytochrome aa3-600 menaquinol oxidase subunit I: qoxB (I5818_13560), qoxB (I5818_18725); cytochrome aa3-600 menaquinol oxidase subunit III: qoxC (I5818_13565), qoxC (I5818_18720); cytochrome aa3-600 menaquinol oxidase subunit IV: qoxD (I5818_13570), qoxD (I5818_18715).
Menaquinone <=> Menaquinol. Menaquinone + H+ + NADH <=> Menaquinol + NAD+ (R02964, EC 1.6.5.2). Catalysed by NAD(P)H dehydrogenase (quinone): I5818_15140, wrbA (I5818_18395).
